pyruvate fermentation to isobutanol (engineered) in an organism or community that the file does not name
Subsystem of GCA_003315195.1 (dienerlab/2026_strain_course), a genome-scale metabolic model of an organism or community that the file does not name. It holds 5 reactions and 3 genes.

1. Glycerol:NAD+ oxidoreductase, EC 1.1.1.21
   NAD + Glycerol <-> H+ + NADH + D-Glyceraldehyde  (cytosol)
   Genes: QNRV01000016_1_46 or QNRV01000022_1_28

2. 2,3-Dihydroxy-3-methylbutanoate hydro-lyase, EC 4.2.1.9
   2,3-Dihydroxy-isovalerate -> H2O + 3-Methyl-2-oxobutanoate  (cytosol)
   Genes: QNRV01000016_1_16

3. (R)-2,3-Dihydroxy-3-methylpentanoate hydro-lyase, EC 4.2.1.9
   2,3-Dihydroxy-3-methylvalerate -> H2O + 3MOP  (cytosol)
   Genes: QNRV01000016_1_16

4. dihydroxy-acid dehydratase (2,3-dihydroxy-3-methylpentanoate), EC 4.2.1.9
   2,3-Dihydroxy-3-methylvalerate -> H2O + (R)-2-Oxo-3-methylpentanoate  (cytosol)
   Genes: QNRV01000016_1_16

5. (R)-2,3-Dihydroxy-3-methylbutanoate hydro-lyase, EC 4.2.1.9
   (2R)-2,3-dihydroxy-3-methylbutanoate -> H2O + 3-Methyl-2-oxobutanoate  (cytosol)
   Genes: QNRV01000016_1_16

Genes: QNRV01000016_1_46, QNRV01000022_1_28, QNRV01000016_1_16